COA SYNTHESIS in Helicobacter typhlonius
Subsystem of Helicobacter typhlonius ATCC BAA 367 (ModelSEED/AGORA2_models), a genome-scale metabolic model of Helicobacter typhlonius. It holds 3 reactions and 3 genes.
The model file names no subsystems; reactions are grouped by the subsystem or pathway that their identifiers have in BiGG, VMH, KEGG or MetaCyc, so a group may be only a fragment of its pathway.

reaction | equation | compartment | EC | gene rule | PMID
DPRr: 2 dehydropantoate 2 reductase | 2-Dehydropantoate + H+ + NADPH <=> NADP+ + (R)-Pantoate | cytoplasm | 1.1.1.169 | ilvC | -
PTPAT: Phosphopantetheine Adenylyltransferase (Ec 2.7.7.3) | ATP + H+ + Pantetheine 4-phosphate => Dephospho-CoA + Diphosphate | cytoplasm | - | coaD | -
r0671: (R)-4-Phosphopantothenate:L-Cysteine Ligase Ec:6.3.2.5 | D-4-Phosphopantothenate + CTP + L-cysteine => N-((R)-4-Phosphopantothenoyl)-L-cysteine + CMP + H+ + Diphosphate | cytoplasm | 6.3.2.5 | coaBC | -